Lysine metabolism in Ruminococcus torques L2-14
Subsystem of AGORA 1.03 Ruminococcus torques L2-14, a genome-scale metabolic model of Ruminococcus torques L2-14. It holds 9 reactions and 9 genes.

1. 6-Amino-2-oxohexanoate cyclation
   6-amino-2-oxohexanoic acid ⇌ 1-piperideine-2-carboxylate + H2O  (cytosol)

2. N-acetyl-L,L-diaminopimelate deacetylase, EC 3.5.1.47
   H2O + N6-Acetyl-LL-2,6-diaminoheptanedioate ⇌ LL-2,6-Diaminoheptanedioate + acetate  (cytosol)
   Genes: 657313.3.peg.2808

3. L,L-diaminopimelate aminotransferase
   LL-2,6-Diaminoheptanedioate + 2-Oxoglutarate ⇌ L-glutamate(1-) + H2O + H+ + 2,3,4,5-Tetrahydrodipicolinate  (cytosol)
   Genes: 657313.3.peg.258

4. diaminopimelate epimerase, EC 5.1.1.7
   LL-2,6-Diaminoheptanedioate ⇌ meso-2,6-Diaminoheptanedioate  (cytosol)
   Genes: 657313.3.peg.2836

5. diaminopimelate decarboxylase, EC 4.1.1.20
   meso-2,6-Diaminoheptanedioate + H+ → CO2 + L-lysinium(1+)  (cytosol)
   Genes: 657313.3.peg.1584 or 657313.3.peg.18

6. lysine decarboxylase, EC 4.1.1.18
   H+ + L-lysinium(1+) → 1,5-Diaminopentane + CO2  (cytosol)
   Genes: 657313.3.peg.2258 or 657313.3.peg.517

7. dihydrodipicolinate synthase
   L-Aspartate 4-semialdehyde + pyruvate → 2,3-Dihydrodipicolinate + 2 H2O + H+  (cytosol)
   Genes: 657313.3.peg.539

8. dihydrodipicolinate reductase (NADPH), EC 1.3.1.26
   2,3-Dihydrodipicolinate + H+ + NADPH → NADP+ + 2,3,4,5-Tetrahydrodipicolinate  (cytosol)
   Genes: 657313.3.peg.2438

9. L-2-Amino-6-oxopimelate conversion to 2,3,4,5-Tetrahydrodipicolinate (spontaneous)
   L-2-Amino-6-oxopimelate → H2O + H+ + 2,3,4,5-Tetrahydrodipicolinate  (cytosol)